One subsystem of AGORA2 Eubacterium cellulosolvens LD2006, a genome-scale metabolic model of Eubacterium cellulosolvens LD2006, version 2.01: 5 reactions and 5 genes.

1. L,L-diaminopimelate aminotransferase, EC 2.6.1.83
   LL-2,6-Diaminoheptanedioate + 2-Oxoglutarate <=> L-glutamate + H2O + H+ + 2,3,4,5-Tetrahydrodipicolinate  (cytosol)
   Genes: T358_RS0105955

2. diaminopimelate epimerase, EC 5.1.1.7
   LL-2,6-Diaminoheptanedioate <=> meso-2,6-Diaminoheptanedioate  (cytosol)
   Genes: T358_RS0107790

3. diaminopimelate decarboxylase, EC 4.1.1.20
   meso-2,6-Diaminoheptanedioate + H+ => CO2 + L-lysine  (cytosol)
   Genes: T358_RS0102495

4. lysine decarboxylase, EC 4.1.1.18
   H+ + L-lysine => 1,5-Diaminopentane + CO2  (cytosol)
   Genes: T358_RS0111805 or T358_RS0113350

5. L-2-Amino-6-oxopimelate conversion to 2,3,4,5-Tetrahydrodipicolinate (spontaneous)
   L-2-Amino-6-oxopimelate => H2O + H+ + 2,3,4,5-Tetrahydrodipicolinate  (cytosol)

Subsystem: Lysine metabolism